Alanine and aspartate metabolism in Staphylococcus aureus subsp aureus CIG1165
Subsystem of AGORA2 Staphylococcus aureus subsp aureus CIG1165, a genome-scale metabolic model of Staphylococcus aureus subsp aureus CIG1165, version 2.01. It holds 8 reactions and 10 genes.

reaction | equation | compartment | EC | gene rule | PMID
ALAD_L: L-alanine dehydrogenase | L-alanine + H2O + NAD+ => H+ + NADH + Ammonium + Pyruvate | cytosol | 1.4.1.1 | 931434.3.1905.peg or 931434.3.2244.peg | -
ALAR: Alanine Racemase | L-alanine <=> D-alanine | cytosol | 5.1.1.1 | 931434.3.2638.peg | -
ALAALA: D-alanine--D-alanine ligase (EC 6.3.2.4) | 2 D-alanine + ATP => ADP + D-Alanyl-D-alanine + H+ + phosphate | cytosol | 6.3.2.4 | - | -
ARGSL: Argininosuccinate Lyase | N(omega)-(L-Arginino)succinate <=> L-arginine + Fumarate | cytosol | 4.3.2.1 | 931434.3.1413_26.peg or 931434.3.2477_25.peg | -
ARGSS: Argininosuccinate Synthase | L-aspartate + ATP + L-citrulline => AMP + N(omega)-(L-Arginino)succinate + H+ + Diphosphate | cytosol | 6.3.4.5 | 931434.3.1414_23.peg | -
ASNS1: Asparagine Synthase (Glutamine-Hydrolysing) | L-aspartate + ATP + L-glutamine + H2O => AMP + L-asparagine + L-glutamate + H+ + Diphosphate | cytosol | 6.3.5.4 | - | -
r0127: L-Asparagine Amidohydrolase / Cyanoamino Acid Metabolism / Nitrogen Metabolism Ec:3.5.1.1 Ec:3.5.1.38 | L-asparagine + H2O => L-aspartate + Ammonium | cytosol | 3.5.1.38 | 931434.3.1942_15.peg | -
ASPTA: Aspartate Transaminase | 2-Oxoglutarate + L-aspartate <=> L-glutamate + Oxaloacetate | cytosol | 2.6.1.1 | 931434.3.2506.peg or 931434.3.2665.peg or 931434.3.640.peg | -

Genes: 931434.3.1905.peg, 931434.3.2244.peg, 931434.3.2638.peg, 931434.3.1413_26.peg, 931434.3.2477_25.peg, 931434.3.1414_23.peg, 931434.3.2506.peg, 931434.3.2665.peg, 931434.3.640.peg, 931434.3.1942_15.peg